I48 (AGStecher/OMM12-Resource): sucrose degradation III (sucrose invertase)
Organism: Bacteroides caecimuris
12 reactions and 4 genes.

- H2O + Sucrose → D-Glucose + D-Fructose in the cytosol. sucrose glucohydrolase (EC 3.2.1.26, 3.2.1.48), encoded by QQR16792_1 or QQR19264_1. KEGG R00801, R06087; MetaNetX MNXR104638.
- D-Glucose + ATP → H+ + ADP + D-glucose-6-phosphate in the cytosol. ATP:D-glucose 6-phosphotransferase (EC 2.7.1.1, 2.7.1.2), encoded by QQR16278_1. KEGG R00299; MetaNetX MNXR100612.
- D-glucose-6-phosphate ⇌ D-fructose-6-phosphate in the cytosol. D-glucose-6-phosphate aldose-ketose-isomerase (EC 5.3.1.9), encoded by QQR16596_1. KEGG R00771; MetaNetX MNXR106678.
- beta-D-Glucose 6-phosphate ⇌ D-fructose-6-phosphate in the cytosol. beta-D-Glucose 6-phosphate ketol-isomerase (EC 5.3.1.9), encoded by QQR16596_1.
- D-glucose-6-phosphate ⇌ beta-D-Glucose 6-phosphate in the cytosol. alpha-D-Glucose 6-phosphate ketol-isomerase (EC 5.3.1.9), encoded by QQR16596_1.
- ATP + D-Fructose → H+ + ADP + D-fructose-6-phosphate in the cytosol. ATP:D-fructose 6-phosphotransferase (EC 2.7.1.4), no gene assigned. KEGG R00760; MetaNetX MNXR106668.
- ATP + D-Fructose → H+ + ADP + 6-O-phosphonato-beta-D-fructofuranose in the cytosol. ATP:D-fructose 6-phosphotransferase (EC 2.7.1.4), no gene assigned.
- 6-O-phosphonato-alpha-D-glucopyranose ⇌ 6-O-phosphonato-beta-D-fructofuranose in the cytosol. alpha-D-Glucose 6-phosphate ketol-isomerase (EC 5.3.1.9), encoded by QQR16596_1.
- beta-D-Glucose + ATP → H+ + ADP + beta-D-Glucose 6-phosphate in the cytosol. ATP:beta-D-glucose 6-phosphotransferase (EC 2.7.1.1, 2.7.1.2), encoded by QQR16278_1. KEGG R01600; MetaNetX MNXR107081.
- H2O + Sucrose → ALPHA-D-GLUCOSE + FRUCTOSE in the cytosol. sucrose alpha-glucohydrolase (EC 3.2.1.26, 3.2.1.48), encoded by QQR16792_1.
- ATP + ALPHA-D-GLUCOSE → H+ + ADP + 6-O-phosphonato-alpha-D-glucopyranose in the cytosol. ATP:alpha-D-glucose 6-phosphotransferase (EC 2.7.1.1, 2.7.1.2), encoded by QQR16278_1.
- ATP + FRUCTOSE → H+ + ADP + 6-O-phosphonato-beta-D-fructofuranose in the cytosol. ATP:D-fructose 6-phosphotransferase (EC 2.7.1.4), no gene assigned.

Genes: QQR16278_1, QQR16596_1, QQR16792_1, QQR19264_1